Galactose metabolism in Lactiplantibacillus plantarum 2165
Subsystem of Lactobacillus plantarum 2165 (Tjmoutinho/Lactobacillus), a genome-scale metabolic model of Lactiplantibacillus plantarum 2165. It holds 15 reactions and 19 genes.
The model file names no subsystems; reactions are grouped by the subsystem or pathway that their identifiers have in BiGG, VMH, KEGG or MetaCyc, so a group may be only a fragment of its pathway.

1. UDPglucose 4-epimerase (rxn00214_c), EC 5.1.3.2
   UDP-glucose ⇌ UDP-galactose  (cytosol)
   Genes: 1385855_._3_._peg_._1281 or 1385855_._3_._peg_._188 or 1385855_._3_._peg_._504

2. UTP:alpha-D-galactose-1-phosphate uridylyltransferase (rxn00355_c), EC 2.7.7.10
   UTP + D-Galactose 1-phosphate ⇌ PPi + UDP-galactose  (cytosol)
   Genes: 1385855_._3_._peg_._1282

3. D-Galactose 6-phosphate ketol-isomerase (rxn02318_c), EC 5.3.1.26
   6-Phospho-D-galactose ⇌ D-Tagatose 6-phosphate  (cytosol)
   Genes: 1385855_._3_._peg_._3026

4. UTP:D-Tagatose 6-phosphate 1-phosphotransferase (rxn02316_c), EC 2.7.1.11
   UTP + D-Tagatose 6-phosphate ⇌ UDP + H+ + D-Tagatose 1,6-biphosphate  (cytosol)
   Genes: 1385855_._3_._peg_._1634 or 1385855_._3_._peg_._276

5. CTP:D-Tagatose 6-phosphate 1-phosphotransferase (rxn02315_c), EC 2.7.1.11
   CTP + D-Tagatose 6-phosphate ⇌ H+ + CDP + D-Tagatose 1,6-biphosphate  (cytosol)
   Genes: 1385855_._3_._peg_._1634 or 1385855_._3_._peg_._276

6. ATP:D-tagatose-6-phosphate 1-phosphotransferase (rxn02314_c), EC 2.7.1.11, 2.7.1.144, 2.7.1.56
   ATP + D-Tagatose 6-phosphate ⇌ ADP + H+ + D-Tagatose 1,6-biphosphate  (cytosol)
   Genes: (1385855_._3_._peg_._2678 or 1385855_._3_._peg_._2679) or (1385855_._3_._peg_._2493 or 1385855_._3_._peg_._2494) or (1385855_._3_._peg_._1634 or 1385855_._3_._peg_._276) or 1385855_._3_._peg_._1280

7. ITP:D-Tagatose 6-phosphate 1-phosphotransferase (rxn02317_c), EC 2.7.1.11
   ITP + D-Tagatose 6-phosphate ⇌ H+ + IDP + D-Tagatose 1,6-biphosphate  (cytosol)
   Genes: 1385855_._3_._peg_._1634 or 1385855_._3_._peg_._276

8. Galactitol-1-phosphate:NAD oxidoreductase (rxn03856_c), EC 1.1.1.-, 1.1.1.251
   NAD + Galactitol 1-phosphate ⇌ NADH + H+ + D-Tagatose 6-phosphate  (cytosol)
   Genes: 1385855_._3_._peg_._3036 or 1385855_._3_._peg_._3036

9. a-galactosidase (stachyose) (rxn02596_c), EC 3.2.1.22
   H2O + Stachyose → Galactose + Melitose  (cytosol)
   Genes: 1385855_._3_._peg_._1277 or 1385855_._3_._peg_._2824

10. melibiose galactohydrolase (rxn00817_c), EC 3.2.1.22
   H2O + Melibiose ⇌ D-Glucose + Galactose  (cytosol)
   Genes: 1385855_._3_._peg_._1277 or 1385855_._3_._peg_._2824

11. ATP:D-galactose 1-phosphotransferase (rxn00808_c), EC 2.7.1.6
   ATP + Galactose ⇌ ADP + H+ + D-Galactose 1-phosphate  (cytosol)
   Genes: 1385855_._3_._peg_._1280

12. Raffinose galactohydrolase (rxn00818_c), EC 3.2.1.22
   H2O + Melitose → Sucrose + Galactose  (cytosol)
   Genes: 1385855_._3_._peg_._1277 or 1385855_._3_._peg_._2824

13. sucrose glucohydrolase (rxn00575_c), EC 3.2.1.10, 3.2.1.20, 3.2.1.48
   H2O + Sucrose → D-Glucose + D-Fructose  (cytosol)
   Genes: 1385855_._3_._peg_._2815 or 1385855_._3_._peg_._2819 or 1385855_._3_._peg_._639

14. 2-dehydro-3-deoxy-D-galactonate-6-phosphate D-glyceraldehyde-3-phosphate-lyase (pyruvate-forming) (rxn00783_c), EC 4.1.2.21, 4.1.2.55
   2-Dehydro-3-deoxy-D-galactonate 6-phosphate ⇌ Pyruvate + Glyceraldehyde3-phosphate  (cytosol)
   Genes: 1385855_._3_._peg_._1475

15. rxn03838 (rxn03838_c), EC 3.2.1.22
   H2O + Manninotriose → Galactose + Melibiose  (cytosol)
   Genes: 1385855_._3_._peg_._1277 or 1385855_._3_._peg_._2824